Glycolysis/gluconeogenesis in Escherichia coli 2788150
Subsystem of AGORA2 Escherichia coli 2788150, a genome-scale metabolic model of Escherichia coli 2788150, version 2.01. It holds 38 reactions and 68 genes.

1. 6-phospho-beta-glucosidase (6PHBG), EC 3.2.1.86
   H2O + Salicin 6-phosphate => 2-(Hydroxymethyl)phenol + D-Glucose 6-phosphate  (cytosol)
   Genes: EC2788150_RS06000 or WP_001480642.1 or EC2788150_RS10520 or WP_001363803.1 or EC2788150_RS17040 or WP_000012613.1 or WP_001721434.1
   MetaNetX MNXR68225

2. alpha-D-Glucose 6-phosphate ketol-isomerase (G6PI), EC 5.3.1.9
   D-Glucose 6-phosphate <=> beta-D-glucose 6-phosphate  (cytosol)
   Genes: WP_000790009.1 or EC2788150_RS04540
   MetaNetX MNXR69084

3. beta-D-Glucose 6-phosphate ketol-isomerase (G6PI3), EC 5.3.1.9
   beta-D-glucose 6-phosphate <=> D-Fructose 6-phosphate  (cytosol)
   Genes: EC2788150_RS04540 or WP_000790009.1
   MetaNetX MNXR82946

4. Phosphofructokinase (PFK), EC 2.7.1.11
   ATP + D-Fructose 6-phosphate => ADP + D-Fructose 1,6-bisphosphate + H+  (cytosol)
   Genes: 1116017.3.1868_23.peg or 1116017.3.4253_22.peg
   MetaNetX MNXR102507

5. Fructose-Bisphosphate Aldolase (FBA), EC 4.1.2.13
   D-Fructose 1,6-bisphosphate <=> Dihydroxyacetone phosphate + Glyceraldehyde 3-phosphate  (cytosol)
   Genes: 1116017.3.2289_4.peg or 1116017.3.3101_5.peg
   Rhea 14732; KEGG R01068; MetaNetX MNXR99459

6. Triose-Phosphate Isomerase (TPI), EC 5.3.1.1
   Dihydroxyacetone phosphate <=> Glyceraldehyde 3-phosphate  (cytosol)
   Genes: 1116017.3.4258_45.peg
   KEGG R01015; MetaNetX MNXR104918

7. Glyceraldehyde-3-Phosphate Dehydrogenase (GAPD), EC 1.2.1.12, 1.2.1.59
   Glyceraldehyde 3-phosphate + NAD+ + phosphate <=> 3-Phospho-D-glyceroyl phosphate + H+ + NADH  (cytosol)
   Genes: 1116017.3.1554_11.peg
   Rhea 10303; KEGG R01061; MetaNetX MNXR100040

8. Acylphosphatase (ACYP), EC 3.6.1.7
   3-Phospho-D-glyceroyl phosphate + H2O => 3-Phospho-D-glycerate + H+ + phosphate  (cytosol)
   Genes: EC2788150_RS19860
   KEGG R01515; MetaNetX MNXR95410

9. Phosphoglycerate Kinase (PGK), EC 2.7.2.3
   3-Phospho-D-glycerate + ATP <=> 3-Phospho-D-glyceroyl phosphate + ADP  (cytosol)
   Genes: 1116017.3.3102_30.peg
   Rhea 14804; KEGG R01512; MetaNetX MNXR102538

10. Diphosphoglyceromutase (DPGM), EC 5.4.2.4
   3-Phospho-D-glyceroyl phosphate <=> 2,3-bisphosphonato-D-glycerate(5-) + H+  (cytosol)
   Genes: EC2788150_RS14390
   MetaNetX MNXR97765

11. Phosphoglycerate Mutase (PGM), EC 5.4.2.1, 5.4.2.11, 5.4.2.12
   D-Glycerate 2-phosphate <=> 3-Phospho-D-glycerate  (cytosol)
   Genes: 1116017.3.4846_33.peg or 1116017.3.784_33.peg
   Rhea 15904; KEGG R01518; MetaNetX MNXR102547

12. Fructose-Bisphosphatase (FBP), EC 3.1.3.11
   D-Fructose 1,6-bisphosphate + H2O => D-Fructose 6-phosphate + phosphate  (cytosol)
   Genes: 1116017.3.3111_10.peg or 1116017.3.4264_10.peg or 1116017.3.4576_8.peg
   MetaNetX MNXR99465

13. Glucose-6-Phosphate Isomerase (PGI), EC 5.3.1.9
   D-Glucose 6-phosphate <=> D-Fructose 6-phosphate  (cytosol)
   Genes: 1116017.3.4359_27.peg
   MetaNetX MNXR102535

14. phosphoglucomutase (PGMT2), EC 5.4.2.2
   beta D-Glucose 1-phosphate <=> beta-D-glucose 6-phosphate  (cytosol)
   Genes: (EC2788150_RS17980 or WP_000775799.1) or (WP_000775799.1 or EC2788150_RS17980)
   MetaNetX MNXR6562

15. Phosphoglucomutase (PGMT), EC 5.4.2.2, 5.4.2.5, 5.4.2.8
   D-Glucose 1-phosphate <=> D-Glucose 6-phosphate  (cytosol)
   Genes: (WP_001295675.1 or EC2788150_RS21405) or (WP_000775799.1 or EC2788150_RS17980)
   KEGG R08639; MetaNetX MNXR102548

16. Salicin 6 phosphate glucohydrolase (6PHBG2), EC 3.2.1.86
   H2O + Salicin 6-phosphate => 2-(Hydroxymethyl)phenol + beta-D-glucose 6-phosphate  (cytosol)
   Genes: EC2788150_RS11420 or (WP_000012613.1 or WP_001721434.1 or EC2788150_RS17040 or WP_001363803.1 or EC2788150_RS10520 or WP_001480642.1 or EC2788150_RS06000) or (EC2788150_RS10520 or WP_001480642.1 or EC2788150_RS06000 or WP_000012613.1 or WP_001721434.1 or EC2788150_RS17040 or WP_001363803.1)
   MetaNetX MNXR54928

17. Arbutin 6-phosphate glucohydrolase (AB6PGH), EC 3.2.1.86
   Arbutin 6-phosphate + H2O => D-Glucose 6-phosphate + Hydroquinone  (cytosol)
   Genes: EC2788150_RS17040 or WP_001721434.1 or WP_000012613.1 or WP_001363803.1 or EC2788150_RS10520 or EC2788150_RS06000 or WP_001480642.1
   MetaNetX MNXR80352

18. Arbutin 6-phosphate glucohydrolase (AB6PGH2), EC 3.2.1.86
   Arbutin 6-phosphate + H2O => beta-D-glucose 6-phosphate + Hydroquinone  (cytosol)
   Genes: EC2788150_RS11420 or (EC2788150_RS06000 or WP_001480642.1 or EC2788150_RS10520 or WP_001363803.1 or EC2788150_RS17040 or WP_001721434.1 or WP_000012613.1) or (WP_001363803.1 or EC2788150_RS17040 or WP_001721434.1 or WP_000012613.1 or EC2788150_RS06000 or WP_001480642.1 or EC2788150_RS10520)
   MetaNetX MNXR79708

19. alpha-D-Hexose 1-phosphate 1,6-phosphomutase (AHPPM)
   alpha-D-Hexose 1-phosphate <=> alpha-D-Hexose 6-phosphate  (cytosol)
   Genes: EC2788150_RS17980 or WP_000775799.1

20. alcohol dehydrogenase (ethanol) (ALCD2x), EC 1.1.1.1, 1.1.1.71
   Ethanol + NAD+ <=> Acetaldehyde + H+ + NADH  (cytosol)
   Genes: (WP_001406584.1 or WP_032244059.1 or EC2788150_RS23070 or EC2788150_RS18365 or EC2788150_RS06770 or WP_001721411.1 or EC2788150_RS03345 or EC2788150_RS17320) or (WP_001721411.1 or EC2788150_RS06770 or EC2788150_RS03345 or EC2788150_RS18365 or EC2788150_RS23070 or EC2788150_RS17320 or WP_032244059.1 or WP_001406584.1)
   Rhea 25293; KEGG R00754; MetaNetX MNXR95725

21. Aldehyde Dehydrogenase (Acetaldehyde, NAD) (ALDD2x), EC 1.2.1.3, 1.2.1.5
   Acetaldehyde + H2O + NAD+ => Acetate + 2 H+ + NADH  (cytosol)
   Genes: WP_001075711.1 or WP_000138608.1 or WP_000183978.1 or WP_000153502.1 or WP_000115957.1
   Rhea 25297; KEGG R00710; MetaNetX MNXR95749

22. Acetyl Coenzyme A Synthetase (ACS), EC 6.2.1.1
   Acetate + ATP + CoA => Acetyl-CoA + AMP + Diphosphate  (cytosol)
   Genes: WP_000078239.1 or EC2788150_RS04315
   Rhea 23179; KEGG R00235; MetaNetX MNXR95413

23. pyruvate dehydrogenase (dihydrolipoamide) reversible (PDHbr), EC 2.3.1.12
   S-Acetyldihydrolipoamide + CoA <=> Acetyl-CoA + dihydrolipoamide  (cytosol)
   Genes: EC2788150_RS24245
   MetaNetX MNXR55828

24. pyruvate dehydrogenase (dihydrolipoamide dehydrogenase) (PDHc), EC 1.8.1.4
   dihydrolipoamide + NAD+ => H+ + lipoamide + NADH  (cytosol)
   Genes: EC2788150_RS24240 or EC2788150_RS24240 or EC2788150_RS23220
   MetaNetX MNXR55548

25. aldehyde dehydrogenase D glyceraldehyde NAD (ALDD8x)
   D-Glyceraldehyde + H2O + NAD+ => D-glycerate + 2 H+ + NADH  (cytosol)
   Genes: WP_000183978.1 or WP_000115957.1 or WP_000153502.1 or WP_000138608.1 or WP_001075711.1

26. 6-phospho-beta-glucosidase (BGLA1), EC 3.2.1.86
   6-Phospho-beta-D-glucosyl-(1,4)-D-glucose + H2O => D-Glucose 6-phosphate + D-glucose  (cytosol)
   Genes: (WP_000012613.1 or WP_001721434.1 or EC2788150_RS17040 or WP_001363803.1 or EC2788150_RS10520 or WP_001480642.1 or EC2788150_RS06000) or (WP_001480642.1 or EC2788150_RS06000 or EC2788150_RS10520 or WP_001363803.1 or WP_000012613.1 or WP_001721434.1 or EC2788150_RS17040)
   MetaNetX MNXR93692

27. aldose 1-epimerase (glucose), reversible (GALM1r), EC 5.1.3.3
   beta D-glucose <=> D-glucose  (cytosol)
   Genes: (EC2788150_RS21075 or WP_001315929.1) or EC2788150_RS21060
   MetaNetX MNXR93728

28. Hexokinase (D-Glucose:ATP) (HEX1), EC 2.7.1.1, 2.7.1.2
   ATP + D-glucose => ADP + D-Glucose 6-phosphate + H+  (cytosol)
   Genes: EC2788150_RS12885 or WP_000170349.1
   Rhea 17828; KEGG R00299; MetaNetX MNXR100612

29. Enolase (ENO), EC 4.2.1.11
   D-Glycerate 2-phosphate <=> H2O + Phosphoenolpyruvate  (cytosol)
   Genes: 1116017.3.2942_3.peg
   Rhea 10167; KEGG R00658; MetaNetX MNXR97932

30. Pyruvate Kinase (PYK), EC 2.7.1.40
   ADP + H+ + Phosphoenolpyruvate => ATP + Pyruvate  (cytosol)
   Genes: 1116017.3.1818_36.peg or 1116017.3.2002_36.peg
   Rhea 18160; KEGG R00200; MetaNetX MNXR103371

31. L-Lactate Dehydrogenase (LDH_L), EC 1.1.1.27
   L-lactate + NAD+ <=> H+ + NADH + Pyruvate  (cytosol)
   Genes: EC2788150_RS06680 or EC2788150_RS06680
   Rhea 23447; KEGG R00703; MetaNetX MNXR101040

32. phosphoenolpyruvate synthase (PPS), EC 2.7.9.2
   ATP + H2O + Pyruvate => AMP + 2 H+ + Phosphoenolpyruvate + phosphate  (cytosol)
   Genes: EC2788150_RS16265 or WP_001483602.1
   MetaNetX MNXR4414

33. fructose-1-phosphate kinase (FRUK), EC 2.7.1.56
   ATP + D-Fructose 1-phosphate => ADP + D-Fructose 1,6-bisphosphate + H+  (cytosol)
   Genes: ((EC2788150_RS13840 or WP_000091263.1) and unknown gene) or (EC2788150_RS21070 or WP_000053415.1)
   MetaNetX MNXR2301

34. Glucose-1-phosphatase, irreversible (G1PPi)
   D-Glucose 1-phosphate + H2O => D-glucose + phosphate  (cytosol)
   Genes: EC2788150_RS19700

35. glucose-1-phosphate adenylyltransferase (GLGC), EC 2.7.7.27
   ATP + D-Glucose 1-phosphate + H+ => ADP alpha-D-glucoside(2-) + Diphosphate  (cytosol)
   Genes: unknown gene and (EC2788150_RS07720 or WP_000253975.1)
   MetaNetX MNXR33815

36. ATPD-glucose 6-phosphotransferase (HEXb), EC 2.7.1.1
   ATP + beta D-glucose => ADP + beta-D-glucose 6-phosphate + H+  (cytosol)
   Genes: WP_000170349.1 or EC2788150_RS12885
   MetaNetX MNXR5673

37. 3-Phospho-D-erythronate hydro-lyase (PEHL)
   3-Phospho-D-erythronate <=> H2O + Phosphoenol-4-deoxy-3-tetrulosonate  (cytosol)
   Genes: EC2788150_RS13425 or WP_001721610.1

38. Phosphofructokinase (PFK_2), EC 2.7.1.11
   ATP + D-Tagatose 6-phosphate => ADP + H+ + D-Tagatose 1,6-biphosphate  (cytosol)
   Genes: ((EC2788150_RS13840 or WP_000091263.1) and unknown gene) or EC2788150_RS05045 or (WP_000053415.1 or EC2788150_RS21070)
   MetaNetX MNXR4173

Genes: EC2788150_RS06000, WP_001480642.1, EC2788150_RS10520, WP_001363803.1, EC2788150_RS17040, WP_000012613.1, WP_001721434.1, EC2788150_RS11420, WP_000078239.1, EC2788150_RS04315, EC2788150_RS19860, EC2788150_RS17980, WP_000775799.1, WP_001406584.1, WP_032244059.1, EC2788150_RS23070, EC2788150_RS18365, EC2788150_RS06770, WP_001721411.1, EC2788150_RS03345, EC2788150_RS17320, WP_001075711.1, WP_000138608.1, WP_000183978.1, WP_000153502.1, WP_000115957.1, EC2788150_RS14390, 1116017.3.2942_3.peg, 1116017.3.2289_4.peg, 1116017.3.3101_5.peg, 1116017.3.3111_10.peg, 1116017.3.4264_10.peg, 1116017.3.4576_8.peg, EC2788150_RS13840, WP_000091263.1, EC2788150_RS21070, WP_000053415.1, EC2788150_RS19700, WP_000790009.1, EC2788150_RS04540, EC2788150_RS21075, WP_001315929.1, EC2788150_RS21060, 1116017.3.1554_11.peg, EC2788150_RS07720, WP_000253975.1, EC2788150_RS12885, WP_000170349.1, EC2788150_RS06680, EC2788150_RS24245, EC2788150_RS24240, EC2788150_RS23220, EC2788150_RS13425, WP_001721610.1, 1116017.3.1868_23.peg, 1116017.3.4253_22.peg, EC2788150_RS05045, 1116017.3.4359_27.peg, 1116017.3.3102_30.peg, 1116017.3.4846_33.peg, 1116017.3.784_33.peg, WP_001295675.1, EC2788150_RS21405, EC2788150_RS16265, WP_001483602.1, 1116017.3.1818_36.peg, 1116017.3.2002_36.peg, 1116017.3.4258_45.peg